One subsystem of Lactobacillus sp. wkB10 (Tjmoutinho/Lactobacillus), a genome-scale metabolic model of Lactobacillus sp. wkB10: 15 reactions and 1 gene.
The model file names no subsystems; reactions are grouped by the subsystem or pathway that their identifiers have in BiGG, VMH, KEGG or MetaCyc, so a group may be only a fragment of its pathway.

- ATP + L-Glutamate + tRNA-Glu → PPi + AMP + H+ + L-Glutamyl-tRNA-Glu in the cytosol. L-Glutamate:tRNA(Glu) ligase (AMP-forming) (EC 6.1.1.17, 6.1.1.24), encoded by 1545701_._3_._peg_._1345.
- Nicotinate ribonucleotide + Dimethylbenzimidazole → H+ + Niacin + alpha-Ribazole 5'-phosphate in the cytosol. Nicotinate-nucleotide:dimethylbenzimidazole phospho-D-ribosyltransferase (EC 2.4.2.21), no gene assigned.
- H2O + alpha-Ribazole 5'-phosphate → Phosphate + alpha-Ribazole in the cytosol. alpha-ribazole 5-phosphate phosphatase (EC 3.1.3.73), no gene assigned.
- alpha-Ribazole + Adenosylcobinamide-GDP → H+ + GMP + Calomide in the cytosol. Adenosylcobalamin 5'-phosphate synthase (EC 2.7.8.26), no gene assigned.
- 2 H2O + 4 fe3 → O2 + 4 H+ + 4 Fe2+ in the cytosol. Fe(II):oxygen oxidoreductase (EC 1.16.3.1), no gene assigned.
- Sirohydrochlorin + Fe2+ → 2 H+ + Siroheme in the cytosol. S-Adenosyl-L-methionine:uroporphyrin-III C-methyltransferase (EC 4.99.1.4), no gene assigned.
- Heme + 2 H+ → Protoporphyrin + Fe2+ in the cytosol. protoheme ferro-lyase (protoporphyrin-forming) (EC 4.99.1.1), no gene assigned.
- 6 H2O + 2 Protoporphyrin → 3 O2 + 2 ProtoporphyrinogenIX in the cytosol. Protoporphyrinogen-IX:oxygen oxidoreductase (EC 1.3.3.4), no gene assigned.
- 2 H2O + 2 CO2 + ProtoporphyrinogenIX → O2 + 2 H+ + CoproporphyrinogenIII in the cytosol. Coproporphyrinogen:oxygen oxidoreductase(decarboxylating) (EC 1.3.3.3), no gene assigned.
- 4 CO2 + CoproporphyrinogenIII → 4 H+ + UroporphyrinogenIII in the cytosol. Uroporphyrinogen-III carboxy-lyase (EC 4.1.1.37), no gene assigned.
- 2 S-Adenosyl-L-methionine + UroporphyrinogenIII → 2 S-Adenosyl-homocysteine + H+ + Precorrin 2 in the cytosol. S-Adenosyl-L-methionine:uroporphyrin-III C-methyltransferase (EC 2.1.1.107), no gene assigned.
- NAD + Precorrin 2 → NADH + 2 H+ + Sirohydrochlorin in the cytosol. S-Adenosyl-L-methionine:uroporphyrin-III C-methyltransferase (EC 1.3.1.76), no gene assigned.
- ATP + H+ + Cobinamide → Triphosphate + Adenosyl cobinamide in the cytosol. ATP:cobinamide Cobeta-adenosyltransferase (EC 2.5.1.17), no gene assigned.
- GTP + Adenosyl cobinamide → GDP + H+ + Adenosyl cobinamide phosphate in the cytosol. rxn04413 (EC 2.7.1.156), no gene assigned.
- GTP + Adenosyl cobinamide phosphate → PPi + H+ + Adenosylcobinamide-GDP in the cytosol. Adenosyl cobinamide phosphate guanyltransferase (EC 2.7.7.62), no gene assigned.

Subsystem: Porphyrin and chlorophyll metabolism